Cell wall biosynthesis in Streptococcus pneumoniae TIGR4
Subsystem of AGORA2 Streptococcus pneumoniae TIGR4, a genome-scale metabolic model of Streptococcus pneumoniae TIGR4, version 2.01. It holds 51 reactions and 20 genes.

1. CDP-glycerol polyglycerophosphate glycerophosphotransferase
   N-Acetyl-beta-D-mannosaminyl-1,4-N-acetyl-D- glucosaminyldiphosphoundecaprenol + 45 CDPglycerol ⇌ 45 CMP + 45 H+ + Prenol-45n teichoic acid  (cytosol)

2. D-alanine-polyphosphoribitol ligase
   45 D-alanine + 45 ATP + Prenol-45n teichoic acid → 45 AMP + 45 H2O + 45 Diphosphate + Prenol-45n teichoic acid-alanine substituted  (cytosol)
   Genes: SP_RS11090 and SP_RS11095 and SP_RS11100 and SP_RS11085

3. Teichoic acid D-alanine substituted export
   Peptidoglycan polymer (n-1 subunits) + Prenol-45n teichoic acid-alanine substituted ⇌ glycerol teichoic acid (n=45), linked, D-ala substituted + Undecaprenyl phosphate  (cytosol)

4. UDP-N-acetylglucosamine:undecaprenylphosphate N-acetylglucosamine -1-phosphate transferase, EC 2.7.8.33
   UDP-N-acetyl-alpha-D-glucosamine(2-) + Undecaprenyl phosphate → UMP + Undecaprenyl diphospho N-acetyl-glucosamine  (cytosol)

5. Minor teichoic acid synthesis (n=30)
   H2O + 30 UDP-N-acetyl-D-galactosamine(2-) + 30 UDPglucose ⇌ minor teichoic acid (acetylgalactosamine glucose phosphate, n=30) + 30 UDP + 30 UMP  (cytosol)

6. phospho-N-acetylmuramoyl-pentapeptide-transferase (gamma-glutamate), EC 2.7.8.13
   UDP-N-acetylmuramoyl-L-alanyl-gamma-D-glutamyl-L-lysyl-D-alanyl-D-alanine + Undecaprenyl phosphate → Undecaprenyl-diphospho-N-acetylmuramoyl-L-alanyl-gamma-D-glutamyl-L-lysyl-D-alanyl-D-alanine + UMP  (cytosol)
   Genes: SP_RS01645

7. UDP-N-acetylglucosamine-N-acetylmuramyl-(pentapeptide)pyrophosphoryl-undecaprenol N-acetylglucosamine transferase, EC 2.4.1.227
   Undecaprenyl-diphospho-N-acetylmuramoyl-L-alanyl-gamma-D-glutamyl-L-lysyl-D-alanyl-D-alanine + UDP-N-acetyl-alpha-D-glucosamine(2-) → H+ + Undecaprenyl-diphospho-N-acetylmuramoyl-(N-acetylglucosamine)-L-alanyl-gamma-D-glutamyl-L-lysyl-D-alanyl-D-alanine + UDP  (cytosol)
   Genes: SP_RS03375

8. glutamine synthetase (uaaGgla), EC 6.3.1.2
   ATP + Ammonium + Undecaprenyl-diphospho-N-acetylmuramoyl-(N-acetylglucosamine)-L-alanyl-gamma-D-glutamyl-L-lysyl-D-alanyl-D-alanine → ADP + H+ + phosphate + Undecaprenyl-diphospho-N-acetylmuramoyl-(N-acetylglucosamine)-L-alanyl-D-isoglutaminyl-L-lysyl-D-alanyl-D-alanine  (cytosol)
   Genes: SP_RS02470

9. phospho-N-acetylmuramoyl-pentapeptide-transferase (meso-2,6-diaminopimelate), EC 2.7.8.13
   Undecaprenyl phosphate + UDP-N-acetylmuramoyl-L-alanyl-D-glutamyl-meso-2,6-diaminopimeloyl-D-alanyl-D-alanine → Undecaprenyl-diphospho-N-acetylmuramoyl-L-alanyl-D-glutamyl-meso-2,6-diaminopimeloyl-D-alanyl-D-alanine + UMP  (cytosol)
   Genes: SP_RS01645

10. UDP-N-acetylglucosamine-N-acetylmuramyl-(pentapeptide)pyrophosphoryl-undecaprenol N-acetylglucosamine transferase, EC 2.4.1.227
   UDP-N-acetyl-alpha-D-glucosamine(2-) + Undecaprenyl-diphospho-N-acetylmuramoyl-L-alanyl-D-glutamyl-meso-2,6-diaminopimeloyl-D-alanyl-D-alanine → H+ + Undecaprenyl-diphospho-N-acetylmuramoyl-(N-acetylglucosamine)-L-ala-D-glu-meso-2,6-diaminopimeloyl-D-ala-D-ala + UDP  (cytosol)
   Genes: SP_RS03375

11. glutamine synthetase (uaagmda), EC 6.3.1.2
   ATP + Ammonium + Undecaprenyl-diphospho-N-acetylmuramoyl-(N-acetylglucosamine)-L-ala-D-glu-meso-2,6-diaminopimeloyl-D-ala-D-ala → ADP + H+ + phosphate + Undecaprenyl-diphospho-N-acetylmuramoyl-(N-acetylglucosamine)-L-alanyl-D-glutaminyl-meso-2,6-diaminopimeloyl-D-alanyl-D-alanine  (cytosol)
   Genes: SP_RS02470

12. Peptidoglycan subunit synthesis
   Peptidoglycan polymer (n-1 subunits) + H+ + Undecaprenyl-diphospho-N-acetylmuramoyl-(N-acetylglucosamine)-L-ala-D-glu-meso-2,6-diaminopimeloyl-D-ala-D-ala → Peptidoglycan polymer (n subunits) + CO2 + Undecaprenyl diphosphate  (cytosol)
   Genes: SP_RS10175 or SP_RS01800 or SP_RS10690

13. undecaprenyl-diphosphatase, EC 3.6.1.27
   H2O + Undecaprenyl diphosphate → H+ + phosphate + Undecaprenyl phosphate  (cytosol)
   Genes: SP_RS02255

14. Teichoic acid glucose substituted export
   Peptidoglycan polymer (n-1 subunits) + Prenol-45n teichoic acid-glucose substituted ⇌ glycerol teichoic acid (n=45), linked, glucose substituted + Undecaprenyl phosphate  (cytosol)

15. Teichoic acid unsubstituted export
   Peptidoglycan polymer (n-1 subunits) + Prenol-45n teichoic acid ⇌ glycerol teichoic acid (n=45), linked, unsubstituted + Undecaprenyl phosphate  (cytosol)

16. Polyglycerol-phosphate alpha-glucosyltransferase
   Prenol-45n teichoic acid + 45 UDPglucose ⇌ 45 H+ + Prenol-45n teichoic acid-glucose substituted + 45 UDP  (cytosol)

17. glucosamine-1-phosphate N-acetyltransferase, EC 2.3.1.157
   Acetyl-CoA + D-Glucosamine 1-phosphate → N-Acetyl-D-glucosamine 1-phosphate + CoA + H+  (cytosol)
   Genes: 170187.11.1036_5_4.peg

18. glutamine synthetase (uaaAgld), EC 6.3.1.2
   ATP + Ammonium + Undecaprenyl-diphospho-N-acetylmuramoyl-(N-acetylglucosamine)-L-alanyl-D-glutamyl-L-lysyl-D-alanyl-D-alanine → ADP + H+ + phosphate + Undecaprenyl-diphospho-N-acetylmuramoyl-(N-acetylglucosamine)-L-alanyl-D-glutaminyl-L-lysyl-D-alanyl-D-alanine  (cytosol)
   Genes: SP_RS02470

19. Hexadecanoyl(palmitoyl)-glycerol-3-phosphate O-acyltransferase
   Glycerol 3-phosphate + fa6coa,Iso-C16:0 CoA Isohexadecanoyl-CoA ⇌ 1-hexadecanoyl-sn-glycerol 3-phosphate + CoA  (cytosol)
   Genes: SP_RS04175 and SP_RS00225

20. isoheptadecanoyl-UDP-glucosyltransferase (monoglucosyl)
   1,2-Diisoheptadecanoyl-sn-glycerol + UDPglucose ⇌ H+ + Monoglucosyl-1,2 diisoheptadecanoylglycerol + UDP  (cytosol)

21. isoheptadecanoyl-UDP-glucosyltransferase (diglucosyl)
   Monoglucosyl-1,2 diisoheptadecanoylglycerol + UDPglucose ⇌ Diglucosyl-1,2 diisoheptadecanoylglycerol + H+ + UDP  (cytosol)

22. isoheptadecanoyl-lipoteichoic acid synthesis (n=24), linked, unsubstituted, EC 2.7.8.12
   24 CDPglycerol + Diglucosyl-1,2 diisoheptadecanoylglycerol ⇌ 24 CMP + 24 H+ + Isoheptadecanoyllipoteichoic acid (n=24), linked, unsubstituted  (cytosol)

23. Isoheptadecanoyl-lipoteichoic acid synthesis n=24 linked glucose substituted
   Isoheptadecanoyllipoteichoic acid (n=24), linked, unsubstituted + 24 UDPglucose ⇌ 24 H+ + Isoheptadecanoyllipoteichoic acid (n=24), linked, glucose substituted + 24 UDP  (cytosol)

24. Isoheptadecanoyl-lipoteichoic acid synthesis n=24 unlinked D-alanine substituted
   24 D-alanine + 24 ATP + Isoheptadecanoyllipoteichoic acid (n=24), linked, unsubstituted → 24 AMP + 24 H2O + Isoheptadecanoyllipoteichoic acid (n=24), linked, D-alanine substituted + 24 Diphosphate  (cytosol)
   Genes: SP_RS11085

25. isoheptadecanoyl-lipoteichoic acid synthesis (n=24), linked, N-acetylglucosamine substituted, EC 2.7.8.-
   Isoheptadecanoyllipoteichoic acid (n=24), linked, unsubstituted + 24 UDP-N-acetyl-alpha-D-glucosamine(2-) ⇌ 24 H+ + Isoheptadecanoyllipoteichoic acid (n=24), linked, N-acetyl-D-glucosamine + 24 UDP  (cytosol)

26. phosphoglucosamine mutase, EC 5.4.2.10
   D-Glucosamine 1-phosphate ⇌ D-Glucosamine 6-phosphate  (cytosol)
   Genes: 170187.11.1615_3.peg

27. Stearoyl-glycerol-3-phosphate O-acyltransferase
   Glycerol 3-phosphate + Stearoyl-CoA (n-C18:0CoA) → 1-octadecanoyl-sn-glycerol 3-phosphate + CoA  (cytosol)
   Genes: SP_RS04175 and SP_RS00225

28. Stearoyl-UDP-glucosyltransferase monoglucosyl
   1,2-Diacyl-sn-glycerol (dioctadecanoyl, n-C18:0) + UDPglucose → H+ + Monoglucosyl-1,2 distearoylglycerol + UDP  (cytosol)

29. Stearoyl-UDP-glucosyltransferase diglucosyl
   Monoglucosyl-1,2 distearoylglycerol + UDPglucose → Diglucosyl-1,2 distearoylglycerol + H+ + UDP  (cytosol)

30. stearoyl-lipoteichoic acid synthesis (n=24), linked, unsubstituted, EC 2.7.8.12
   24 CDPglycerol + Diglucosyl-1,2 distearoylglycerol ⇌ 24 CMP + 24 H+ + Stearoyllipoteichoic acid (n=24), linked, unsubstituted  (cytosol)

31. Stearoyl-lipoteichoic acsd synthesis n=24 linked glucose substituted
   Stearoyllipoteichoic acid (n=24), linked, unsubstituted + 24 UDPglucose ⇌ 24 H+ + Stearoyllipoteichoic acid (n=24), linked, glucose substituted + 24 UDP  (cytosol)

32. Stearoyl-lipoteichoic acid synthesis n=24 unlinked D-alanine substituted
   24 D-alanine + 24 ATP + Stearoyllipoteichoic acid (n=24), linked, unsubstituted → 24 AMP + 24 H2O + 24 Diphosphate + Stearoyllipoteichoic acid (n=24), linked, D-alanine substituted  (cytosol)
   Genes: SP_RS11085

33. stearoyl-lipoteichoic acid synthesis (n=24), linked, N-acetylglucosamine substituted, EC 2.7.8.-
   Stearoyllipoteichoic acid (n=24), linked, unsubstituted + 24 UDP-N-acetyl-alpha-D-glucosamine(2-) ⇌ 24 H+ + Stearoyllipoteichoic acid (n=24), linked, N-acetyl-D-glucosamine + 24 UDP  (cytosol)

34. Tetradecanoyl-CoA(myristoyl)-glycerol-3-phosphate O-acyltransferase
   Glycerol 3-phosphate + Tetradecanoyl-CoA (n-C14:0CoA) ⇌ 1-tetradecanoyl-sn-glycerol 3-phosphate + CoA  (cytosol)
   Genes: SP_RS04175 and SP_RS00225

35. anteisoheptadecanoyl-lipoteichoic acid synthesis (n=24), linked, unsubstituted, EC 2.7.8.12
   24 CDPglycerol + Diglucosyl-1,2 dianteisoheptadecanoylglycerol ⇌ Anteisoheptadecanoyllipoteichoic acid (n=24), linked, unsubstituted + 24 CMP + 24 H+  (cytosol)

36. Anteisoheptadecanoyl-lipoteichoic acid synthesis n=24 linked glucose substituted
   Anteisoheptadecanoyllipoteichoic acid (n=24), linked, unsubstituted + 24 UDPglucose ⇌ Anteisoheptadecanoyllipoteichoic acid (n=24), linked, glucose substituted + 24 H+ + 24 UDP  (cytosol)

37. Anteisoheptadecanoyl-lipoteichoic acid synthesis n=24 unlinked D-alanine substituted
   Anteisoheptadecanoyllipoteichoic acid (n=24), linked, unsubstituted + 24 D-alanine + 24 ATP → Anteisoheptadecanoyllipoteichoic acid (n=24), linked, D-alanine substituted + 24 AMP + 24 H2O + 24 Diphosphate  (cytosol)
   Genes: SP_RS11085

38. anteisoheptadecanoyl-lipoteichoic acid synthesis (n=24), linked, N-acetylglucosamine substituted, EC 2.7.8.-
   Anteisoheptadecanoyllipoteichoic acid (n=24), linked, unsubstituted + 24 UDP-N-acetyl-alpha-D-glucosamine(2-) ⇌ Anteisoheptadecanoyllipoteichoic acid (n=24), linked, N-acetyl-D-glucosamine + 24 H+ + 24 UDP  (cytosol)

39. Myristoyl-lipoteichoic acid synthesis n=24 unlinked D-alanine substituted
   24 D-alanine + 24 ATP + Myristoyllipoteichoic acid (n=24), linked, unsubstituted → 24 AMP + 24 H2O + Myristoyllipoteichoic acid (n=24), linked, D-alanine substituted + 24 Diphosphate  (cytosol)
   Genes: SP_RS11085

40. Palmitoyl-lipoteichoic acid synthesis n=24 unlinked D-alanine substituted
   24 D-alanine + 24 ATP + Palmitoyllipoteichoic acid (n=24), linked, unsubstituted → 24 AMP + 24 H2O + Palmitoyllipoteichoic acid (n=24), linked, D-alanine substituted + 24 Diphosphate  (cytosol)
   Genes: SP_RS11085

41. Anteisopentadecanoyl-lipoteichoic acid synthesis n=24 unlinked D-alanine substituted
   Anteisopentadecanoyllipoteichoic acid (n=24), linked, unsubstituted + 24 D-alanine + 24 ATP → Anteisopentadecanoyllipoteichoic acid (n=24), linked, D-alanine substituted + 24 AMP + 24 H2O + 24 Diphosphate  (cytosol)
   Genes: SP_RS11085

42. Isotetradecanoyl-lipoteichoic acid synthesis n=24 unlinked D-alanine substituted
   24 D-alanine + 24 ATP + Isotetradecanoyllipoteichoic acid (n=24), linked, unsubstituted → 24 AMP + 24 H2O + Isotetradecanoyllipoteichoic acid (n=24), linked, D-alanine substituted + 24 Diphosphate  (cytosol)
   Genes: SP_RS11085

43. Isopentadecanoyl-lipoteichoic acid synthesis n=24 unlinked D-alanine substituted
   24 D-alanine + 24 ATP + Isopentadecanoyllipoteichoic acid (n=24), linked, unsubstituted → 24 AMP + 24 H2O + Isopentadecanoyllipoteichoic acid (n=24), linked, D-alanine substituted + 24 Diphosphate  (cytosol)
   Genes: SP_RS11085

44. Isohexadecanoyl-lipoteichoic acid synthesis n=24 unlinked D-alanine substituted
   24 D-alanine + 24 ATP + Isohexadecanoyllipoteichoic acid (n=24), linked, unsubstituted → 24 AMP + 24 H2O + Isohexadecanoyllipoteichoic acid (n=24), linked, D-alanine substituted + 24 Diphosphate  (cytosol)
   Genes: SP_RS11085

45. UDP-N-acetylenolpyruvoylglucosamine reductase, EC 1.1.1.158
   H+ + NADPH + UDP-N-acetyl-3-O-(1-carboxyvinyl)-D-glucosamine → NADP+ + UDP-N-acetylmuramate  (cytosol)
   Genes: SP_RS06815

46. UDP-N-acetylmuramoyl-L-alanine synthetase, EC 6.3.2.8
   L-alanine + ATP + UDP-N-acetylmuramate → ADP + H+ + phosphate + UDP-N-acetylmuramoyl-L-alanine  (cytosol)
   Genes: SP_RS07490

47. UDP-N-acetylmuramoyl-L-alanyl-D-glutamate synthetase, EC 6.3.2.9
   ATP + D-Glutamate + UDP-N-acetylmuramoyl-L-alanine → ADP + H+ + phosphate + UDP-N-acetylmuramoyl-L-alanyl-D-glutamate  (cytosol)
   Genes: SP_RS03370

48. UDP-N-acetylmuramoyl-L-alanyl-D-glutamyl-meso-2,6-diaminopimelate synthetase, EC 6.3.2.13
   meso-2,6-Diaminoheptanedioate + ATP + UDP-N-acetylmuramoyl-L-alanyl-D-glutamate → ADP + H+ + phosphate + UDP-N-acetylmuramoyl-L-alanyl-D-gamma-glutamyl-meso-2,6-diaminopimelate  (cytosol)

49. UDP-N-acetylmuramoyl-L-alanyl-D-glutamyl-meso-2,6-diaminopimeloyl-D-alanyl-D-alanine synthetase, EC 6.3.2.15
   D-Alanyl-D-alanine + ATP + UDP-N-acetylmuramoyl-L-alanyl-D-gamma-glutamyl-meso-2,6-diaminopimelate → ADP + H+ + phosphate + UDP-N-acetylmuramoyl-L-alanyl-D-glutamyl-meso-2,6-diaminopimeloyl-D-alanyl-D-alanine  (cytosol)

50. Undecaprenyl diphosphate synthase, EC 2.5.1.31
   Farnesyl diphosphate + 8 Isopentenyl diphosphate → 8 Diphosphate + Undecaprenyl diphosphate  (cytosol)
   Genes: SP_RS01280

51. URFGTT, EC 2.1.1.-
   2-Octaprenyl-6-methoxy-1,4-benzoquinone + S-Adenosyl-L-methionine → 2-Octaprenyl-3-methyl-6-methoxy-1,4-benzoquinone + S-Adenosyl-L-homocysteine + H+  (cytosol)
   Genes: 170187.11.1633_13.peg